One subsystem of AGORA2 Bacillus cereus HuB4 4, a genome-scale metabolic model of Bacillus cereus HuB4 4, version 2.01: 4 reactions and 4 genes.

1. alpha,beta-Dihydroxyethyl-TPP:formaldehyde glycolaldehydetransferase
   alpha,beta-Dihydroxyethyl-ThDP + formaldehyde <-> glycerone + proton + Thiamine diphosphate  (cytosol)
   Genes: WP_000366457.1

2. D-Xylulose-5-phosphate:formaldehyde glycolaldehydetransferase
   formaldehyde + D-xylulose 5-phosphate(2-) <-> glycerone + Glyceraldehyde 3-phosphate  (cytosol)
   Genes: WP_000366457.1

3. 5,10-Methylenetetrahydromethanopterin: NADP+ Oxidoreductase
   5,10-Methylenetetrahydromethanopterin + Nicotinamide adenine dinucleotide phosphate <-> 5,10-Methenyl-5,6,7,8-tetrahydromethanopterin + Nicotinamide adenine dinucleotide phosphate - reduced  (cytosol)
   Genes: WP_000259555.1

4. S-(hydroxymethyl)glutathione:NADP+ oxidoreductase, EC 1.1.1.284
   S-(hydroxymethyl)glutathione(1-) + Nicotinamide adenine dinucleotide phosphate <-> S-formylglutathionate(1-) + proton + Nicotinamide adenine dinucleotide phosphate - reduced  (cytosol)
   Genes: WP_000649073.1 or IGM_RS17270
   MetaNetX MNXR8605

Subsystem: Methane metabolism